# O-Antigen nucleotide sugar biosynthesis - Mannheimia varigena USDA-ARS-USMARC-1388
KEGG pathway mve00541
Organism: Mannheimia varigena USDA-ARS-USMARC-1388 (Prokaryotes > Bacteria > other Gammaproteobacteria > Mannheimia)
Genes are placed on KEGG's reference pathway by orthology. The organism may not use every step.
Class: Metabolism > Glycan biosynthesis and metabolism

The O-antigen is a repetitive glycan polymer with a repeat unit of two to six sugar residues, and comprises the outermost and immunogenic domain of the lipopolysaccharide (map00540). Most of the sugar residues are derived from nucleotide sugars and the genes for their biosynthesis seem to be well conserved among Gram-negative bacterial species. They include UDP-sugars synthesized from Glc-1P via UDP-Glc or from GlcNAc-1P via UDP-GlcNAc, GDP-sugars synthesized from Fru-6P via GDP-Man, and dTDP-sugars and CDP-sugars synthesized from Glc-1P via dTDP-Glc and CDP-Glc, respectively. CMP-sugars are also synthesized from UDP-GlcNAc. The O-antigen nucleotide sugar biosynthesis genes often form gene clusters with glycosyltransferase genes and other processing genes such as for translocation and polymerization.

dTDP-L-Rha biosynthesis, Glc-1P => dTDP-L-Rha (module M00793, complete in this genome):
1. D-Glucose 1-phosphate => dTDP-glucose. dTTP + D-Glucose 1-phosphate <=> Diphosphate + dTDP-glucose (R02328, EC 2.7.7.24). Catalysed by glucose-1-phosphate thymidylyltransferase: X875_17740.
2. dTDP-glucose => dTDP-4-oxo-6-deoxy-D-glucose. dTDP-glucose <=> dTDP-4-oxo-6-deoxy-D-glucose + H2O (R06513, EC 4.2.1.46). Catalysed by dTDP-glucose 4,6-dehydratase: X875_17750.
3. dTDP-4-oxo-6-deoxy-D-glucose <=> dTDP-4-dehydro-beta-L-rhamnose (R06514, EC 5.1.3.13). Catalysed by dTDP-4-dehydrorhamnose 3,5-epimerase: X875_17720.
4. dTDP-4-dehydro-beta-L-rhamnose => dTDP-L-rhamnose. dTDP-L-rhamnose + NADP+ <=> dTDP-4-dehydro-beta-L-rhamnose + NADPH + H+ (R02777, EC 1.1.1.133). Catalysed by dTDP-4-dehydrorhamnose reductase: X875_17730.

dTDP-D-Fuc4NAc biosynthesis, Glc-1P => dTDP-D-Fuc4NAc (module M01025, complete in this genome):
1. D-Glucose 1-phosphate => dTDP-glucose. Reaction R02328 (X875_17740), as in step 1 of module M00793.
2. dTDP-glucose => dTDP-4-oxo-6-deoxy-D-glucose. Reaction R06513 (X875_17750), as in step 2 of module M00793.
3. dTDP-4-oxo-6-deoxy-D-glucose => dTDP-4-amino-4,6-dideoxy-D-galactose. dTDP-4-amino-4,6-dideoxy-D-galactose + 2-Oxoglutarate <=> dTDP-4-oxo-6-deoxy-D-glucose + L-Glutamate (R04438, EC 2.6.1.59). Catalysed by dTDP-4-amino-4,6-dideoxygalactose transaminase: X875_1790.
4. dTDP-4-amino-4,6-dideoxy-D-galactose => dTDP-4-acetamido-4,6-dideoxy-alpha-D-galactose. Acetyl-CoA + dTDP-4-amino-4,6-dideoxy-D-galactose <=> CoA + dTDP-4-acetamido-4,6-dideoxy-alpha-D-galactose (R10142, EC 2.3.1.210). Catalysed by dTDP-4-amino-4,6-dideoxy-D-galactose acyltransferase: X875_1780.

CMP-Neu5Ac biosynthesis, bacteria, UDP-GlcNAc => CMP-Neu5Ac (module M00922, complete in this genome):
1. UDP-N-acetyl-alpha-D-glucosamine => N-Acetyl-D-mannosamine. UDP-N-acetyl-alpha-D-glucosamine + H2O <=> N-Acetyl-D-mannosamine + UDP (R00414, EC 3.2.1.183). Catalysed by UDP-N-acetylglucosamine 2-epimerase (hydrolysing): X875_5530.
2. N-Acetyl-D-mannosamine => N-Acetylneuraminate. N-Acetylneuraminate + Orthophosphate <=> N-Acetyl-D-mannosamine + Phosphoenolpyruvate + H2O (R01804, EC 2.5.1.56). Catalysed by N-acetylneuraminate synthase: X875_5510.
3. N-Acetylneuraminate <=> CMP-N-acetylneuraminate. CTP + N-Acetylneuraminate <=> Diphosphate + CMP-N-acetylneuraminate (R01117, EC 2.7.7.43). Catalysed by N-acylneuraminate cytidylyltransferase: X875_5520.

Further reactions:
N-Acetyl-D-mannosamine 6-phosphate <=> N-Acetylneuraminate 9-phosphate. N-Acetylneuraminate 9-phosphate + Orthophosphate <=> N-Acetyl-D-mannosamine 6-phosphate + Phosphoenolpyruvate + H2O (R04435, EC 2.5.1.56). Catalysed by N-acetylneuraminate synthase: X875_5510.
UDP-N-acetyl-D-mannosamine => UDP-N-acetyl-D-mannosaminouronate. UDP-N-acetyl-D-mannosamine + 2 NAD+ + H2O <=> UDP-N-acetyl-D-mannosaminouronate + 2 NADH + 2 H+ (R03317, EC 1.1.1.336). Catalysed by UDP-N-acetyl-D-mannosaminuronic acid dehydrogenase: X875_1770.
N-Glycoloyl-neuraminate <=> CMP-N-glycoloylneuraminate. CTP + N-Glycoloyl-neuraminate <=> Diphosphate + CMP-N-glycoloylneuraminate (R04215, EC 2.7.7.43). Catalysed by N-acylneuraminate cytidylyltransferase: X875_5520.
D-Glucose 1-phosphate <=> UDP-glucose. UTP + D-Glucose 1-phosphate <=> Diphosphate + UDP-glucose (R00289, EC 2.7.7.9). Catalysed by UTP--glucose-1-phosphate uridylyltransferase: X875_10060.
N-Acetyl-alpha-D-glucosamine 1-phosphate => UDP-N-acetyl-alpha-D-glucosamine. UTP + N-Acetyl-alpha-D-glucosamine 1-phosphate <=> Diphosphate + UDP-N-acetyl-alpha-D-glucosamine (R00416, EC 2.7.7.23). Catalysed by bifunctional UDP-N-acetylglucosamine pyrophosphorylase / glucosamine-1-phosphate N-acetyltransferase: X875_11720.

Other genes on the map:
X875_15760: UDP-glucose 4-epimerase [K01784; EC 5.1.3.2]
X875_10050: Phosphomannomutase [K01840; EC 5.4.2.8]
X875_30: Phosphomannomutase [K01840; EC 5.4.2.8]

Compounds on the reference map, across all species:
UDP-glucose; UDP-N-acetyl-alpha-D-glucosamine; UDP-alpha-D-galactose; D-Fructose 6-phosphate; GDP-mannose; D-Glucose 1-phosphate; CMP-N-acetylneuraminate; UDP-glucuronate; UDP-N-acetyl-D-galactosamine; N-Acetylneuraminate; D-Mannose 6-phosphate; GDP-L-fucose; CDP-glucose; UDP-D-galacturonate; D-Mannose 1-phosphate; N-Acetyl-D-mannosamine; dTDP-4-dehydro-beta-L-rhamnose; dTDP-glucose; UDP-N-acetyl-D-mannosamine; CDP-4-dehydro-6-deoxy-D-glucose; GDP-4-dehydro-6-deoxy-D-mannose; CDP-abequose; UDP-L-iduronate; GDP-6-deoxy-D-talose; GDP-6-deoxy-D-mannose; dTDP-6-deoxy-beta-L-talose; dTDP-L-rhamnose; CDP-3,6-dideoxy-D-glucose; CDP-3,6-dideoxy-D-mannose; UDP-alpha-D-galactofuranose; dTDP-4-amino-4,6-dideoxy-D-glucose; CDP-4-dehydro-3,6-dideoxy-D-glucose; dTDP-4-amino-4,6-dideoxy-D-galactose; N-Acetyl-alpha-D-glucosamine 1-phosphate; UDP-N-acetyl-2-amino-2-deoxy-D-glucuronate; UDP-2-acetamido-4-dehydro-2,6-dideoxyglucose; UDP-2-acetamido-4-amino-2,4,6-trideoxy-alpha-D-glucose; dTDP-4-acetamido-4,6-dideoxy-D-glucose; UDP-N-acetyl-D-mannosaminouronate; dTDP-D-fucose; dTDP-4-oxo-6-deoxy-D-glucose; dTDP-3-oxo-6-deoxy-D-glucose; dTDP-3-amino-3,6-dideoxy-D-glucose; UDP-N-acetyl-D-galactosaminuronic acid; CDP-4-dehydro-3,6-dideoxy-D-glucose epimer; CDP-ascarylose; UDP-2,3-diacetamido-2,3-dideoxy-alpha-D-glucuronate; UDP-2,3-diacetamido-2,3-dideoxy-alpha-D-mannuronate; UDP-2-acetamido-2,6-dideoxy-beta-L-arabino-hexos-4-ulose; dTDP-3-amino-3,6-dideoxy-alpha-D-galactopyranose; dTDP-3-dehydro-6-deoxy-alpha-D-galactopyranose; UDP-4-amino-4,6-dideoxy-N-acetyl-beta-L-altrosamine; UDP-2,4-bis(acetamido)-2,4,6-trideoxy-beta-L-altropyranose; 2,4-Bis(acetamido)-2,4,6-trideoxy-beta-L-altropyranose; Pseudaminic acid; CMP-pseudaminic acid; dTDP-3-acetamido-3,6-dideoxy-alpha-D-galactopyranose; UDP-2-acetamido-3-amino-2,3-dideoxy-alpha-D-glucuronate; UDP-2-acetamido-2-deoxy-alpha-D-ribo-hex-3-uluronate; dTDP-4-acetamido-4,6-dideoxy-alpha-D-galactose; GDP-4-dehydro-3,6-dideoxy-alpha-D-mannose; GDP-beta-L-colitose; GDP-4-amino-4,6-dideoxy-alpha-D-mannose; GDP-4-acetamido-4,6-dideoxy-alpha-D-mannose; dTDP-alpha-D-fucofuranose; UDP-2-acetamido-2,6-dideoxy-beta-L-talose; UDP-2-acetamido-2,6-dideoxy-beta-L-lyxo-4-hexulose; UDP-N-acetyl-beta-L-fucosamine; UDP-2-acetamido-2-deoxy-alpha-D-galacturonamide; UDP-2,3-dideoxy-2-acetamido-3-acetamidino-alpha-D-mannuronic acid; UDP-2-acetamido-4-(D-alanylamino)-2,4,6-trideoxy-alpha-D-glucopyranose; UDP-2-acetamido-4-(D-alanylamino)-2,4,6-trideoxy-alpha-D-mannopyranose; 2-Acetamido-4-(D-alanylamino)-2,4,6-trideoxy-D-mannopyranose; 5-N-Acetyl-7-N-(D-alanyl)-legionaminic acid; CMP-5-N-acetyl-7-N-(D-alanyl)-legionaminic acid; UDP-2,4-diacetamido-2,4,6-trideoxy-beta-L-idose; UDP-2,4-diacetamido-2,4,6-trideoxy-beta-L-gulose; 2,4-Diacetamido-2,4,6-trideoxy-beta-L-gulose; 5,7-Diacetamido-3,5,7,9-tetradeoxy-L-glycero-D-galacto-non-2-ulosonic acid; CMP-5,7-diacetamido-3,5,7,9-tetradeoxy-L-glycero-D-galacto-non-2-ulosonic acid; dTDP-3-acetamido-3,6-dideoxy-alpha-D-glucose; UDP-2-acetamido-2,6-dideoxy-beta-L-mannose; UDP-2-acetamido-2,6-dideoxy-beta-L-glucose; UDP-2-acetamido-2,6-dideoxy-alpha-D-galactose; UDP-2-acetamido-2,6-dideoxy-alpha-D-glucose; UDP-2,6-dideoxy-2-acetamidino-beta-L-galactose; UDP-4-amino-4,6-dideoxy-N-acetyl-beta-L-idosamine; GDP-N-formyl-alpha-D-perosamine; UDP-2-acetamido-4-amino-2,4,6-trideoxy-D-galactose; UDP-2-acetamido-2-deoxy-L-altruronic acid

Modules complete in this genome:
CMP-KDO biosynthesis, ribulose-5P => CMP-KDO (M00063)
ADP-LDmanHep biosynthesis, sedoheptulose-7P => ADP-LDmanHep (M00064)
dTDP-L-Rha biosynthesis, Glc-1P => dTDP-L-Rha (M00793)
CMP-Neu5Ac biosynthesis, bacteria, UDP-GlcNAc => CMP-Neu5Ac (M00922)
dTDP-D-Fuc4NAc biosynthesis, Glc-1P => dTDP-D-Fuc4NAc (M01025)

Related pathways:
Amino sugar and nucleotide sugar metabolism
